Pyrimidine synthesis in Propionibacterium freudenreichii subsp. shermanii CIRM-BIA1
Subsystem of AGORA 1.03 Propionibacterium freudenreichii subsp. shermanii CIRM-BIA1, a genome-scale metabolic model of Propionibacterium freudenreichii subsp. shermanii CIRM-BIA1. It holds 11 reactions and 12 genes.

reaction | equation | compartment | EC | gene rule | PMID
Carbamoyl-Phosphate Synthase (Glutamine-Hydrolysing) | 2 ATP + L-glutamine + H2O + Bicarbonate -> 2 ADP + Carbamoyl phosphate + L-glutamate(1-) + 2 H+ + phosphate | cytosol | 6.3.5.5 | g.3231.peg.928 and g.3231.peg.193 | -
aspartate carbamoyltransferase | L-aspartate(1-) + Carbamoyl phosphate -> N-Carbamoyl-L-aspartate + H+ + phosphate | cytosol | 2.1.3.2 | g.3231.peg.901 | -
Dihydroorotase | (S)-dihydroorotate + H2O <-> N-Carbamoyl-L-aspartate + H+ | cytosol | 3.5.2.3 | g.3231.peg.2167 | -
CTP Synthase (Glutamine) | ATP + L-glutamine + H2O + UTP -> ADP + CTP + L-glutamate(1-) + 2 H+ + phosphate | cytosol | 6.3.4.2 | g.3231.peg.789 | -
dihydoorotic acid dehydrogenase (quinone8) | (S)-dihydroorotate + Ubiquinone-8 -> Orotate + Ubiquinol-8 | cytosol | - | g.3231.peg.716 | -
Orotidine-5-phosphate pyrophosphate phosphoribosyltransferase | Orotate + 5-Phospho-alpha-D-ribose 1-diphosphate -> Orotidine 5-phosphate + Diphosphate | cytosol | - | g.3231.peg.914 | -
Orotidine-5-Phosphate Decarboxylase | H+ + Orotidine 5-phosphate -> CO2 + UMP | cytosol | 4.1.1.23 | g.3231.peg.622 | -
dihydroorotic acid (menaquinone-8) | (S)-dihydroorotate + Menaquinone 8 -> Menaquinol 8 + Orotate | cytosol | - | g.3231.peg.716 | -
Fumarate dependent DHORD | (S)-dihydroorotate + Fumarate -> Orotate + Succinate | cytosol | 1.3.98.1 | - | -
(S)-Dihydroorotateoxygen oxidoreductase | (S)-dihydroorotate + O2 -> Hydrogen peroxide + Orotate | cytosol | 1.3.99.11 | g.3231.peg.716 | -
yUMP synthetase | alpha-D-Ribose 5-phosphate + uracil <-> H2O + Pseudouridine 5-phosphate | cytosol | - | (g.3231.peg.1611 and g.3231.peg.850) or unknown genes and g.3231.peg.771 and unknown gene and g.3231.peg.330) | -

Genes: g.3231.peg.901, g.3231.peg.928, g.3231.peg.193, g.3231.peg.789, g.3231.peg.716, g.3231.peg.2167, g.3231.peg.622, g.3231.peg.914, g.3231.peg.1611, g.3231.peg.850, g.3231.peg.771, g.3231.peg.330